One subsystem of KBase model GCF_000024065.1, a genome-scale metabolic model of Jonesia denitrificans DSM 20603: 5 reactions and 2 genes.
The model file names no subsystems; reactions are grouped by the subsystem or pathway that their identifiers have in BiGG, VMH, KEGG or MetaCyc, so a group may be only a fragment of its pathway.

- H2O + Inositol 3-phosphate → Phosphate + L-Inositol in the cytosol. 1D-myo-Inositol 3-phosphate phosphohydrolase (EC 3.1.3.25), encoded by JDEN_RS07120.
- Glucose-1-phosphate + TTP → PPi + dTDPglucose in the cytosol. dTTP:alpha-D-glucose-1-phosphate thymidylyltransferase (EC 2.7.7.24), no gene assigned.
- dTDPglucose → H2O + dTDP-4-oxo-6-deoxy-D-glucose in the cytosol. dTDPglucose 4,6-hydro-lyase (EC 4.2.1.46), encoded by JDEN_RS09390.
- dTDP-4-oxo-6-deoxy-D-glucose → dTDP-4-oxo-L-rhamnose in the cytosol. dTDP-4-dehydro-6-deoxy-D-glucose 3,5-epimerase (EC 5.1.3.13), no gene assigned.
- NADPH + H+ + dTDP-4-oxo-L-rhamnose → NADP + dTDP-rhamnose in the cytosol. dTDP-6-deoxy-L-mannose:NADP+ 4-oxidoreductase (EC 1.1.1.133), no gene assigned.

Subsystem: Streptomycin biosynthesis